One subsystem of cys_ana (SBRG/MetPath), a genome-scale metabolic model of Escherichia coli str. K-12 substr. MG1655: 8 reactions and 10 genes.

1. Isocitrate lyase, EC 4.1.3.1
   Isocitrate => Glyoxylate + Succinate  (cytosol)
   Genes: aceA

2. Malate synthase, EC 2.3.3.9
   Acetyl-CoA + Glyoxylate + H2O => CoA + H+ + L-Malate  (cytosol)
   Genes: aceB or glcB

3. Malic enzyme (NAD), EC 1.1.1.38, 1.1.1.39
   L-Malate + NAD+ => CO2 + NADH + Pyruvate  (cytosol)
   Genes: maeA

4. Malic enzyme (NADP), EC 1.1.1.40
   L-Malate + NADP+ => CO2 + NADPH + Pyruvate  (cytosol)
   Genes: maeB

5. Inorganic diphosphatase, EC 3.6.1.1
   H2O + Diphosphate => H+ + 2 Phosphate  (cytosol)
   Genes: umpG or ppa or ppx

6. Inorganic triphosphatase, EC 3.6.1.25
   H2O + Inorganic triphosphate => H+ + Phosphate + Diphosphate  (cytosol)
   Genes: ppx or umpG

7. Phosphoenolpyruvate carboxylase, EC 4.1.1.31
   CO2 + H2O + Phosphoenolpyruvate => H+ + Oxaloacetate + Phosphate  (cytosol)
   Genes: ppc

8. Phosphoenolpyruvate carboxykinase, EC 4.1.1.49
   ATP + Oxaloacetate => ADP + CO2 + Phosphoenolpyruvate  (cytosol)
   Genes: pck

Subsystem: Anaplerotic Reactions